Path2Models BMID000000142253: Pentose phosphate pathway
Organism: Listeria monocytogenes La111
19 reactions and 32 genes.
The model assigns no subsystems; reactions are grouped by the KEGG pathway of their KEGG reaction, so a group may be only a fragment of its pathway. Arrows are two-way because the pipeline did not curate directions.

reaction | equation | compartment | EC | gene rule | PMID
MNXR2184_i: D-fructose-1,6-bisphosphate D-glyceraldehyde-3-phosphate-lyase (glycerone-phosphate-forming) | D-fructofuranose 1,6-bisphosphate(4-) <-> D-glyceraldehyde 3-phosphate + glycerone phosphate | intracellular | 4.1.2.13 | BN418_0401 or BN418_2571 or BN418_2572 or BN418_3023 | -
MNXR1488_i: 2-dehydro-3-deoxy-D-gluconate-6-phosphate D-glyceraldehyde-3-phosphate-lyase | pyruvate + D-glyceraldehyde 3-phosphate <-> 2-dehydro-3-deoxy-6-phosphonato-D-gluconate(3-) | intracellular | 4.1.2.-, 4.1.2.14 | BN418_2360 | -
MNXR1794_i: 2-deoxy-D-ribose-5-phosphate acetaldehyde-lyase (D-glyceraldehyde-3-phosphate-forming) | D-glyceraldehyde 3-phosphate + acetaldehyde <-> 2-deoxy-D-ribofuranose 5-phosphate(2-) | intracellular | 4.1.2.4 | BN418_2395 | -
MNXR4396_i: 2-deoxy-D-ribose 1-phosphate 1,5-phosphomutase | 2-deoxy-alpha-D-ribose 1-phosphate(2-) <-> 2-deoxy-D-ribofuranose 5-phosphate(2-) | intracellular | 5.4.2.7 | BN418_2344 | -
MNXR56324_i: Sedoheptulose-7-phosphate:D-glyceraldehyde-3-phosphate glycolaldehyde transferase | sedoheptulose 7-phosphate(2-) + D-glyceraldehyde 3-phosphate <-> D-xylulose 5-phosphate(2-) + D-ribose 5-phosphate | intracellular | 2.2.1.1 | BN418_1245 or BN418_1246 or BN418_1541 or BN418_3142 | -
MNXR55861_i: ATP:D-ribose-5-phosphate diphosphotransferase | H(+) + AMP + 5-phosphoribosyl diphosphate <-> ATP + D-ribose 5-phosphate | intracellular | 2.7.6.1 | BN418_0209 or BN418_0582 | -
MNXR55844_i: D-Ribose 1,5-phosphomutase | alpha-D-ribose 1-phosphate(2-) <-> D-ribose 5-phosphate | intracellular | 5.4.2.2, 5.4.2.7 | BN418_2344 or BN418_2931 | -
MNXR55894_i: D-ribose-5-phosphate aldose-ketose-isomerase | D-ribulose 5-phosphate(2-) <-> D-ribose 5-phosphate | intracellular | 5.3.1.20, 5.3.1.6 | BN418_0386 or BN418_0569 or BN418_0850 or BN418_1183 or BN418_3145 or BN418_3158 | -
MNXR4653_i: D-Ribulose-5-phosphate 3-epimerase | D-xylulose 5-phosphate(2-) <-> D-ribulose 5-phosphate(2-) | intracellular | 5.1.3.1 | BN418_0570 or BN418_0577 or BN418_0849 or BN418_2187 or BN418_3141 | -
MNXR2793_i: 6-phospho-D-gluconate:NADP+ 2-oxidoreductase (decarboxylating) | CO(2) + D-ribulose 5-phosphate(2-) + NADPH <-> 6-phosphonatooxy-D-gluconate + NADP(+) | intracellular | 1.1.1.-, 1.1.1.44 | BN418_1619 | -
MNXR4190_i: 6-Phospho-D-glucono-1,5-lactone lactonohydrolase | H2O + 6-O-phosphono-D-glucono-1,5-lactone <-> H(+) + 6-phosphonatooxy-D-gluconate | intracellular | 3.1.1.31 | BN418_0640 | -
MNXR2456_i: D-glucose-6-phosphate:NADP+ 1-oxidoreductase | H(+) + 6-O-phosphono-D-glucono-1,5-lactone + NADPH <-> NADP(+) + beta-D-glucose 6-phosphate(2-) | intracellular | 1.1.1.49 | BN418_2371 | -
MNXR6501_i: alpha-D-Glucose 6-phosphate ketol-isomerase | alpha-D-glucose 6-phosphate(2-) <-> beta-D-glucose 6-phosphate(2-) | intracellular | 5.1.3.15, 5.3.1.9 | BN418_2812 | -
MNXR35646_i: D-Fructose 6-phosphate:D-glyceraldehyde-3-phosphate glycolaldehyde transferase | D-xylulose 5-phosphate(2-) + D-erythrose 4-phosphate(2-) <-> D-glyceraldehyde 3-phosphate + beta-D-fructofuranose 6-phosphate(2-) | intracellular | 2.2.1.1 | BN418_1245 or BN418_1246 or BN418_1541 or BN418_3142 | -
MNXR35645_i: sedoheptulose-7-phosphate:D-glyceraldehyde-3-phosphate glyceronetransferase | D-erythrose 4-phosphate(2-) + beta-D-fructofuranose 6-phosphate(2-) <-> sedoheptulose 7-phosphate(2-) + D-glyceraldehyde 3-phosphate | intracellular | 2.2.1.2 | BN418_0384 | -
MNXR39694_i: ATP:D-fructose-6-phosphate 1-phosphotransferase | H(+) + D-fructofuranose 1,6-bisphosphate(4-) + ADP <-> ATP + beta-D-fructofuranose 6-phosphate(2-) | intracellular | 2.7.1.11 | BN418_1839 or BN418_0981 | -
MNXR39683_i: D-Fructose-1,6-bisphosphate 1-phosphohydrolase | H2O + D-fructofuranose 1,6-bisphosphate(4-) <-> beta-D-fructofuranose 6-phosphate(2-) + phosphate | intracellular | 3.1.3.11 | BN418_0981 or BN418_1839 | -
MNXR35757_i: alpha-D-Glucose 6-phosphate ketol-isomerase | beta-D-fructofuranose 6-phosphate(2-) <-> alpha-D-glucose 6-phosphate(2-) | intracellular | 5.3.1.9 | BN418_2812 | -
MNXR39702_i: ADP:D-fructose-6-phosphate 1-phosphotransferase | H(+) + AMP + D-fructofuranose 1,6-bisphosphate(4-) <-> ADP + beta-D-fructofuranose 6-phosphate(2-) | intracellular | 2.7.1.146 | BN418_0981 or BN418_1839 | -

Genes: BN418_0401, BN418_2571, BN418_2572, BN418_3023, BN418_1839, BN418_0981, BN418_2812, BN418_2360, BN418_2344, BN418_2395, BN418_0209, BN418_0582, BN418_2931, BN418_1245, BN418_1246, BN418_1541, BN418_3142, BN418_0386, BN418_0569, BN418_0850, BN418_1183, BN418_3145, BN418_3158, BN418_0570, BN418_0577, BN418_0849, BN418_2187, BN418_3141, BN418_1619, BN418_0640, BN418_2371, BN418_0384